Pyrimidine catabolism in Bacillus cereus AH187 (F4810/72)
Subsystem of AGORA 1.03 Bacillus cereus AH187 (F4810/72), a genome-scale metabolic model of Bacillus cereus AH187 (F4810/72). It holds 13 reactions and 11 genes.

reaction | equation | compartment | EC | gene rule | PMID
CSND: Cytosine Deaminase | cytosine + Water + proton => Ammonium + uracil | cytosol | 3.5.4.1 | 6666666.58844.peg.4787 | -
PYNP2r: Pyrimidine-Nucleoside Phosphorylase (Uracil) | hydrogenphosphate + Uridine <=> alpha-D-Ribose 1-phosphate + uracil | cytosol | 2.4.2.2, 2.4.2.3 | 6666666.58844.peg.4379 or 6666666.58844.peg.2183 | -
PYNP1r: pyrimidine nucleoside phosphorylase cytosine | cytosine + alpha-D-Ribose 1-phosphate <=> Cytidine + hydrogenphosphate | cytosol | - | 6666666.58844.peg.4379 or 6666666.58844.peg.2183 | -
CYTD: Cytidine Deaminase | Cytidine + Water + proton => Ammonium + Uridine | cytosol | 3.5.4.5 | 6666666.58844.peg.4591 or 6666666.58844.peg.3082 or 6666666.58844.peg.2184 | -
DCMPDA: DCMP Deaminase | dCMP + Water + proton <=> dUMP + Ammonium | cytosol | 3.5.4.12 | 6666666.58844.peg.4616 | -
NTD1: 5-Nucleotidase (dUMP) | dUMP + Water => Deoxyuridine + hydrogenphosphate | cytosol | 3.1.3.5, 3.1.3.89 | 6666666.58844.peg.4394 or 6666666.58844.peg.3359 | -
DUTPDP: DUTP Diphosphatase | dUTP + Water => dUMP + proton + Diphosphate | cytosol | 3.6.1.-, 3.6.1.23, 3.6.1.9 | 6666666.58844.peg.5390 or 6666666.58844.peg.867 | -
MCSNAH1r: 5-Methylcytosine aminohydrolase | 5-Methylcytosine + Water + proton => Ammonium + Thymine | cytosol | - | 6666666.58844.peg.4787 | -
NTD2: 5-Nucleotidase (UMP) | Water + UMP => hydrogenphosphate + Uridine | cytosol | 3.1.3.5 | 6666666.58844.peg.4394 or 6666666.58844.peg.3359 | -
NTD3: 5-Nucleotidase (dCMP) | dCMP + Water => Deoxycytidine + hydrogenphosphate | cytosol | 3.1.3.5, 3.1.3.89 | 6666666.58844.peg.4394 or 6666666.58844.peg.3359 | -
DCYTD: Deoxycytidine Deaminase | Deoxycytidine + Water + proton => Deoxyuridine + Ammonium | cytosol | 3.5.4.5 | 6666666.58844.peg.4591 or 6666666.58844.peg.3082 or 6666666.58844.peg.2184 | -
NTD4: 5-Nucleotidase (CMP) | CMP + Water => Cytidine + hydrogenphosphate | cytosol | 3.1.3.5, 3.1.3.91 | 6666666.58844.peg.4394 or 6666666.58844.peg.3359 | -
NTD5: 5-Nucleotidase (dTMP) | dTMP + Water => hydrogenphosphate + Thymidine | cytosol | 3.1.3.35, 3.1.3.5, 3.1.3.89 | 6666666.58844.peg.4394 or 6666666.58844.peg.3359 | -

Genes: 6666666.58844.peg.4787, 6666666.58844.peg.4591, 6666666.58844.peg.3082, 6666666.58844.peg.2184, 6666666.58844.peg.4616, 6666666.58844.peg.5390, 6666666.58844.peg.867, 6666666.58844.peg.4394, 6666666.58844.peg.3359, 6666666.58844.peg.4379, 6666666.58844.peg.2183